pcSecPichia (edkerk/pcSecYeastSpecies), a genome-scale metabolic model of Komagataella phaffii GS115: subsystems with one or two reactions
The model file names no subsystems; reactions are grouped by the subsystem or pathway that their identifiers have in BiGG, VMH, KEGG or MetaCyc, so a group may be only a fragment of its pathway.

N-Glycan biosynthesis
1. m7masnB transport from endoplasmic reticulum to Golgi apparatus (M7MASNBterg)
   G10694 [endoplasmic reticulum] <=> G10694 [Golgi]

Propanoate metabolism
1. 2-Hydroxybutyrate:NAD+ oxidoreductase (2HBO), EC 1.1.1.27
   NAD+ + 2-Hydroxybutyrate <=> H+ + NADH + 2-Oxobutanoate  (cytoplasm)
2. Acetoacetyl-CoA:acetate CoA-transferase (AACOAT), EC 6.2.1.16
   ATP + CoA + Acetoacetate <=> Diphosphate + AMP + Acetoacetyl-CoA  (mitochondrion)

Other Amino Acid Metabolism
1. 4-acetamidobutyrate deacetylase (AABTN), EC 3.5.1.63
   H2O + 4-Acetamidobutanoate => Acetate + 4-Aminobutanoate  (cytoplasm)

Methylglyoxal Metabolism
1. Aminoacetone:oxygen oxidoreductase(deaminating)(flavin-containing) (AACTOOR), EC 1.4.3.21, 1.4.3.4, 1.4.3.6
   H2O + Oxygen + Aminoacetone => Ammonium + H2O2 + Methylglyoxal  (cytoplasm)
2. methylglyoxal synthase (MGSA), EC 4.2.3.3
   Dihydroxyacetone phosphate => Phosphate + Methylglyoxal  (cytoplasm)

Threonine and Lysine Metabolism
1. L-2-amino-3-oxobutanoate decarboxylation (spontaneous) (AOBUTDs), EC 1.1.1.381
   H+ + L-2-Amino-3-oxobutanoate => CO2 + Aminoacetone  (cytoplasm)
2. non-enzymatic reaction (OXAGm), EC 1.1.1.286, 1.1.1.87
   H+ + Oxaloglutarate <=> CO2 + 2-Oxoadipate  (mitochondrion)

Arabinose Metabolism
1. D-arabinose 1-dehydrogenase (NADP) (ARAB1D2), EC 1.1.1.117
   NADP + D-Arabinose => H+ + NADPH + D-Arabinono-1,4-lactone  (cytoplasm)

Fatty acid biosynthesis
1. Myristicoyl-CoA desaturase (n-C14:0CoA -> n-C14:1CoA) (DESAT14), EC 1.14.19.1
   H+ + Oxygen + NADPH + Tetradecanoyl-CoA => 2 H2O + NADP + Tetradecenoyl-CoA  (cytoplasm)

Galactose metabolism
1. alpha-D-glucoside glucohydrase (DGGH), EC 3.2.1.20, 3.2.1.22
   H2O + D-Gal-alpha-1->6D-Glucose => D-Glucose + D-Galactose  (cytoplasm)
2. Galactosylglycerol galactohydrolase (GGLGH), EC 3.2.1.22
   H2O + Galactosylglycerol <=> Glycerol + D-Galactose  (cytoplasm)

Pantothenate and CoA biosynthesis
1. panthetheine-phosphate adenylyltransferase (PTPATim), EC 2.7.7.3
   H+ + ATP + Pantetheine 4'-phosphate => Diphosphate + Dephospho-CoA  (mitochondrion)
2. dephospho-CoA kinase, mitochondrial (DPCOAKm), EC 2.7.1.24
   ATP + Dephospho-CoA => H+ + ADP + CoA  (mitochondrion)

Riboflavin metabolism
1. FMN adenylyltransferase (FMNATm), EC 2.7.7.2
   H+ + ATP + FMN => Diphosphate + FAD  (mitochondrion)
2. FAD diphosphatase (FADDP), EC 3.6.1.18, 3.6.1.9
   H2O + FAD => 2 H+ + AMP + FMN  (cytoplasm)

Glycine and Serine Metabolism
1. glycine C-acetyltransferase (GLYAT), EC 2.3.1.29, 2.3.1.37
   CoA + L-2-Amino-3-oxobutanoate => Acetyl-CoA + Glycine  (cytoplasm)

NAD Biosynthesis
1. NAD nucleosidase, mitochondrial (NADNm), EC 3.2.2.5, 3.2.2.6, 3.5.1.-
   H2O + NAD+ => H+ + Nicotinamide + ADP-ribose  (mitochondrion)
2. NADP phosphatase (NADPPPSm), EC 3.1.3.-, 3.1.3.1, 3.1.3.2
   H2O + NADP => Phosphate + NAD+  (mitochondrion)

Glycine, serine and threonine metabolism
1. 2-Oxobutanoate dehydrogenase, cytosolic (OBDHc)
   NAD+ + CoA + 2-Oxobutanoate => CO2 + NADH + Propanoyl-CoA  (mitochondrion)

Glyoxylate Biosynthesis
1. L-1-Pyrroline-3-hydroxy-5-carboxylate spontaneous conversion to L-4-Hydroxyglutamate semialdehyde (PHCHGS)
   H2O + H+ + L-1-Pyrroline-3-hydroxy-5-carboxylate <=> L-4-Hydroxyglutamate semialdehyde  (mitochondrion)

NAD Metabolism
1. purine-nucleoside phosphorylase (PNP), EC 2.4.2, 2.4.2.1
   Phosphate + N-Ribosylnicotinamide <=> H+ + Nicotinamide + alpha-D-Ribose 1-phosphate  (cytoplasm)

D-Alanine metabolism
1. pyruvate peroxisomal transport via proton symport (PYRt2p)
   H+ [cytoplasm] + Pyruvate [cytoplasm] <=> H+ [peroxisome] + Pyruvate [peroxisome]
2. D-Alanine transport to perixosome (DALAxt)
   D-Alanine [cytoplasm] <=> D-Alanine [peroxisome]

Methionine Metabolism
1. O-succinylhomoserine lyase (L-cysteine) (SHSL1), EC 2.5.1.48
   L-Cysteine + O-Succinyl-L-homoserine => H+ + Succinate + L-Cystathionine  (cytoplasm)
2. O-succinylhomoserine lyase (elimination), reversible (SHSL4r), EC 2.5.1.48, 4.2.99.9, 4.3.1
   H2O + O-Succinyl-L-homoserine <=> H+ + Ammonium + Succinate + 2-Oxobutanoate  (cytoplasm)

Pentose and glucuronate interconversions
1. xylitol dehydrogenase (D-xyulose-forming) (XYLTD_D), EC 1.1.1.14, 1.1.1.9
   NAD+ + Xylitol => H+ + NADH + D-Xylulose  (cytoplasm)

Vitamin B6 metabolism
1. pyridoxine 5'-phosphate synthase (PDX5PSYN)
   NAD+ + Pyruvate + Glyceraldehyde 3-phosphate + O-Phospho-4-hydroxy-L-threonine => 2 H2O + Phosphate + 2 CO2 + NADH + Pyridoxine 5'-phosphate  (cytoplasm)

Butanoate metabolism
1. HCO3 equilibration reaction (HCO3E), EC 4.2.1.1
   H2O + CO2 <=> H+ + Bicarbonate  (cytoplasm)

Urea cycle/amino group metabolism
1. HCO3 equilibration reaction (HCO3Em), EC 4.2.1.1
   H2O + CO2 <=> H+ + Bicarbonate  (mitochondrion)

--
1. HCO3 equilibrium reaction, nuclear (HCO3En), EC 4.2.1.1
   H2O + CO2 <=> H+ + Bicarbonate  (nucleus)

Cell Envelope Biosynthesis
1. phosphoglucosamine mutase (PGAMT), EC 5.4.2.10
   D-Glucosamine 1-phosphate <=> D-Glucosamine 6-phosphate  (cytoplasm)

Terpenoid backbone biosynthesis
1. geranylgeranyltranstransferase (GGTT), EC 2.5.1.81
   Isopentenyl diphosphate + Geranylgeranyl diphosphate => Diphosphate + All trans Pentaprenyl diphosphate  (cytoplasm)

Transport of unknown mechanism
1. 4-Aminobenzoate mitochondrial transport via diffusion (4ABZt)
   4-Aminobenzoate [cytoplasm] <=> 4-Aminobenzoate [extracellular]

Cysteine Metabolism
1. 3-sulfinopyruvate hydrolase (spotaneous reaction) (3SPYRSP), EC 3.13.1
   H2O + 3-Sulfinylpyruvate => H+ + Pyruvate + Sulfite  (cytoplasm)
2. serine O-acetyltransferase (SERAT), EC 2.3.1.30
   L-Serine + Acetyl-CoA => CoA + O-Acetyl-L-serine  (cytoplasm)

Cholesterol metabolism
1. acetyl-CoA C-acetyltransferase, mitochondrial (ACACT1x), EC 2.3.1.9
   CoA + Acetoacetyl-CoA => 2 Acetyl-CoA  (peroxisome)
2. hydroxymethylglutaryl-CoA lyase (HMGLm), EC 4.1.3.4
   Hydroxymethylglutaryl-CoA => Acetyl-CoA + Acetoacetate  (mitochondrion)

TCA cycle
1. aconitase (ACONTx), EC 4.2.1.3
   Citrate <=> Isocitrate  (peroxisome)

Vitamins & Cofactor Biosynthesis
1. [acyl-carrier-protein] phosphodiesterase (ACPpds), EC 3.1.4.14
   H2O + acyl carrier protein => H+ + Apo-[acyl-carrier-protein] + Pantetheine 4'-phosphate  (cytoplasm)

Glyoxylate and dicarboxylate metabolism
1. 2-dehydro-3-deoxy-phosphogluconate aldolase (DDPGA), EC 4.1.3.16, 4.1.3.42
   4-Hydroxy-2-oxoglutarate => Pyruvate + Glyoxylate  (cytoplasm)

Membrane Lipid Metabolism
1. 3-hydroxyacyl-CoA dehydratase (3-hydroxybutanoyl-CoA) (ECOAH1), EC 4.2.1.150, 4.2.1.17, 4.2.1.55
   H2O + Crotonoyl-CoA => (S)-3-Hydroxybutanoyl-CoA  (cytoplasm)
2. 3-hydroxyacyl-CoA dehydrogenase (acetoacetyl-CoA) (HACD1), EC 1.1.1.35
   NAD+ + (S)-3-Hydroxybutanoyl-CoA => H+ + NADH + Acetoacetyl-CoA  (cytoplasm)

Valine, leucine and isoleucine degradation
1. 2-Methylprop-2-enoyl-CoA (2-Methylbut-2-enoyl-CoA) (ECOAH9ir), EC 4.2.1.17
   H2O + 2-Methylbut-2-enoyl-CoA => (2S,3S)-3-Hydroxy-2-methylbutanoyl-CoA  (mitochondrion)

Glycosylphosphatidylinositol (GPI)-anchor biosynthesis
1. H2 phosphoethanolaminyl transferase, endoplasmic reticulum (H2ETer)
   G00146 + phosphatidylethanolamine, yeast-specific => 1,2-Diacylglycerol, yeast-specific + G00147  (endoplasmic reticulum)

Inositol Metabolism
1. methylmalonate-semialdehyde dehydrogenase (malonic semialdehyde) (MMSAD3), EC 1.2.1, 1.2.1.18, 1.2.1.27
   NAD+ + CoA + 3-Oxopropanoate => CO2 + NADH + Acetyl-CoA  (cytoplasm)

beta-Alanine metabolism
1. Spermidine:(acceptor) oxidoreductase (SPMDOX)
   H2O + Oxygen + Spermidine => H2O2 + 4-Aminobutanal + 1,3-Diaminopropane  (cytoplasm)

Transport, Glycosomal
1. succinate transporter, peroxisome (SUCCtp)
   Succinate [peroxisome] <=> Succinate [cytoplasm]

Starch and sucrose metabolism
1. UDPglucose pyrophosphohydrolase (UDPGP), EC 3.6.1.45, 3.6.1.8, 3.6.1.9
   H2O + UDP-glucose => 2 H+ + UMP + alpha-D-Glucose 1-phosphate  (cytoplasm)

Fatty acid oxidation, peroxisome
1. linolenoyl-CoA beta-oxidation (FAOXC183806x)
   2 Oxygen + 5 H2O + 5 CoA + 5 NAD+ + (9Z,12Z,15Z)-Octadecatrienoyl-CoA => 2 H2O2 + 5 Acetyl-CoA + 5 H+ + 5 NADH + Octanoyl-CoA  (peroxisome)

Pentose phosphate pathway
1. spontaneous conversion (G15LACH)
   H2O + D-Glucono-1,5-lactone <=> H+ + D-gluconate  (cytoplasm)
2. D-ribulokinase (RBK_D)
   H+ + ADP + D-Ribulose 5-phosphate <=> ATP + D-ribulose  (cytoplasm)

NO3 transport
1. Nitrate permease (NO3t)
   Nitrate [extracellular] => Nitrate [cytoplasm]

Glutamate metabolism
1. glutaminase (GLUN), EC 1.4.1.13, 1.4.7.1, 3.5.1.2
   H2O + L-Glutamine => Ammonium + L-Glutamate  (cytoplasm)

Tyrosine metabolism
1. Homogentisate:oxygen 1,2-oxidoreductase (decyclizing) (HGNTOR), EC 1.13.11.5
   Oxygen + Homogentisate => H+ + 4-Maleylacetoacetate  (cytoplasm)
2. maleylacetoacetate isomerase (MACACI), EC 5.2.1.2
   4-Maleylacetoacetate => 4-Fumarylacetoacetate  (cytoplasm)

Heme Biosynthesis
1. 5-Aminolevulinate mitochondrial transport (5AOPtm)
   5-Aminolevulinate [cytoplasm] <=> 5-Aminolevulinate [mitochondrion]
2. protoporphyrinogen IX mitochondrial transport (PPPG9tm)
   Protoporphyrinogen IX [cytoplasm] <=> Protoporphyrinogen IX [mitochondrion]

Biomass and maintenance functions
1. ATP maintenance requirement (ATPM), EC 3.6.1.15, 3.6.1.3, 3.6.1.5
   H2O + ATP => H+ + Phosphate + ADP  (cytoplasm)

Purine and Pyrimidine Biosynthesis
1. IMP dehydrogenase (IMPD), EC 1.1.1.205
   H2O + NAD+ + IMP => H+ + NADH + Xanthosine 5'-phosphate  (cytoplasm)

Quinone Biosynthesis
1. 3-Hexaprenyl-4-hydroxy-5-methoxybenzoate decarboxylase, mitochondrial (3HPH5MBDCm), EC 4.1.1
   3-Hexaprenyl-4-hydroxy-5-methoxybenzoate => CO2 + 2-Hexaprenyl-6-methoxyphenol  (mitochondrion)
2. 2-Hexaprenyl-6-methoxyphenol monooxygenase, mitochondrial (2HP6MPMOm)
   Oxygen + 2-Hexaprenyl-6-methoxyphenol => H2O + 2-Hexaprenyl-6-methoxy-1,4-benzoquinone  (mitochondrion)

Fructose and mannose metabolism
1. L-rhamnose transport (RMNt)
   L-rhamnose [extracellular] <=> L-rhamnose [cytoplasm]